One subsystem of SRR9220057.asm1 (Gibbons-Lab/2021_microbiome_course_data), a genome-scale metabolic model of an organism or community that the file does not name: 8 reactions and 12 genes.
The model file names no subsystems; reactions are grouped by the subsystem or pathway that their identifiers have in BiGG, VMH, KEGG or MetaCyc, so a group may be only a fragment of its pathway.

- 3-Hydroxypropanal + H+ + NADH <-> 1,3-Propanediol + NAD+ in the cytosol. 1,3-propanediol dehydrogenase (EC 1.1.1.202), encoded by k141_2734_11. Rhea 23188, 23189; KEGG R03119; MetaNetX MNXR94691.
- FAD + Glycerol 3-phosphate <-> Dihydroxyacetone phosphate + FADH2 in the cytosol. Glycerol-3-phosphate dehydrogenase (FAD) (EC 1.1.5.3, 1.1.99.5), encoded by k141_1856_83. Rhea 31283, 31284; KEGG R00848; MetaNetX MNXR99875.
- Butanoyl-CoA <-> Isobutyryl-CoA in the cytosol. Isobutyryl-CoA mutase (EC 5.4.99.13), encoded by k141_858_7. Rhea 13141, 13142; KEGG R01181; MetaNetX MNXR100777.
- Myo-Inositol + NAD+ -> 2-Inosose + H+ + NADH in the cytosol. Inositol 2-dehydrogenase (EC 1.1.1.18), encoded by k141_2647_73. Rhea 16949, 16950; KEGG R01183; MetaNetX MNXR100842.
- Acetoacetate + Succinyl-CoA <-> Acetoacetyl-CoA + Succinate in the cytosol. 3-oxoacid CoA-transferase (Succinyl-CoA: acetoacetate) (EC 2.8.3.5), encoded by k141_858_4 or (k141_1155_31 and k141_1155_32). Rhea 25480, 25481; KEGG R00410; MetaNetX MNXR102148.
- 2 H+ [periplasm] + Menaquinone 8 [cytosol] + Succinate [cytosol] -> Fumarate [cytosol] + 2 H+ [cytosol] + Menaquinol 8 [cytosol]. Fumarate reductase / succinate dehydrogenase (irreversible) (periplasmic, membrane potential dissipating), encoded by k141_2522_164. MetaNetX MNXR99638.
- ATP + Phosphate + Pyruvate -> AMP + H+ + Phosphoenolpyruvate + Diphosphate in the cytosol. Pyruvate,phosphate dikinase. (EC 2.7.9.1), encoded by k141_1656_8 or k141_2834_46 or k141_3102_14 or k141_376_11. Rhea 10756, 10757; KEGG R00206; MetaNetX MNXR103107.
- Vinylacetyl-CoA <-> Crotonoyl-CoA in the cytosol. Vinylacetyl-CoA Delta-isomerase (EC 5.3.3.3), no gene assigned. Rhea 10572, 10573; KEGG R03031; MetaNetX MNXR105181.

Subsystem: Central Metabolism